3,4-dichlorotoluene degradation in Brevundimonas naejangsanensis
Subsystem of Brevundimonas-naejangsanensis (paromita98/RECONSTRUCTION-OF-GENOME-SCALE-METABOLIC-MODEL), a genome-scale metabolic model of Brevundimonas naejangsanensis. It holds 15 reactions and 1 gene.

reaction | equation | compartment | EC | gene rule | PMID
rxn02970_c0: 2-Chloro-2,5-dihydro-5-oxofuran-2-acetate lyase (decyclizing) | 2-Chloro-5-oxo-2,5-dihydrofuran-2-acetate ⇌ H+ + 3-Chloro-cis,cis-muconate | cytosol | 5.5.1.7 | NZ_CP032707_1_1314157_1315272 | -
rxn06910_c0: rxn06910 | 3-Chloro-cis,cis-muconate ⇌ 4-Carboxymethylenebut-2-en-4-olide + Cl- | cytosol | 5.5.1.7 | NZ_CP032707_1_1314157_1315272 | -
rxn03693_c0: rxn03693 | Cl- + trans-2-Chlorodienelactone ⇌ 2,5-Dichloro-cis,cis-muconate | cytosol | 5.5.1.7 | NZ_CP032707_1_1314157_1315272 | -
rxn04649_c0: 2-chloro-2,5-dihydro-5-oxofuran-2-acetate lyase | 2,3,5-Trichloro-cis,cis-muconate ⇌ Cl- + 2,5-Dichloro-carboxymethylenebut-2-en-4-olide | cytosol | 5.5.1.7 | NZ_CP032707_1_1314157_1315272 | -
rxn07169_c0: 2-chloro-2,5-dihydro-5-oxofuran-2-acetate lyase (decyclizing) | 2-Chloro-cis,cis-muconate ⇌ Cl- + trans-4-Carboxymethylenebut-2-en-4-olide | cytosol | 5.5.1.7 | NZ_CP032707_1_1314157_1315272 | -
rxn15997_c0: 2,3,5-trichlorodienelactone lyase (decyclizing) | Tetrachloro-cis,cis-muconate ⇌ Cl- + 2,3,5-Trichlorodienelactone | cytosol | 5.5.1.7 | NZ_CP032707_1_1314157_1315272 | -
rxn16079_c0: chloromuconate cycloisomerase | 3,5-Dichloro-2-methylmuconolactone ⇌ H+ + Cl- + 3-Chloro-2-methyldienelactone | cytosol | 5.5.1.7 | NZ_CP032707_1_1314157_1315272 | -
rxn16083_c0: chloromuconate cycloisomerase | 3,5-Dichloro-2-methylmuconate ⇌ Cl- + 2-Chloro-5-methyl-cis-dienelactone | cytosol | 5.5.1.7 | NZ_CP032707_1_1314157_1315272 | -
rxn03612_c0: 4-Methylmuconolactone lyase (decyclizing) | 4-Methylmuconolactone ⇌ H+ + 3-Methyl-cis,cis-muconate | cytosol | 5.5.1.1 | NZ_CP032707_1_1314157_1315272 | -
rxn04646_c0: rxn04646 | H+ + O2 + NADH + Trichlorobenzene A → NAD + 3,4,6-Trichloro-cis-1,2-dihydroxycyclohexa-3,5-diene | cytosol | 1.14.12.26 | - | -
rxn04671_c0: rxn04671 | H+ + O2 + NADH + Chlorobenzene → NAD + 3-Chloro-cis-1,2-dihydroxycyclohexa-3,5-diene | cytosol | 1.14.12.26 | - | -
rxn07907_c0: 5-fluoromuconolactone lyase (decyclizing) | H+ + 2-Fluoro-cis,cis-muconate → 5-Fluoromuconolactone | cytosol | 5.5.1.7 | NZ_CP032707_1_1314157_1315272 | -
rxn16077_c0: chloromuconate chloromuconate | H+ + 3,5-Dichloro-2-methylmuconate ⇌ 3,5-Dichloro-2-methylmuconolactone | cytosol | 5.5.1.7 | NZ_CP032707_1_1314157_1315272 | -
rxn25893_c0: RXN-9853 | H+ + O2 + NADH + 1,3-Dichlorobenzene → NAD + (1R,2S)-3,5-dichlorocyclohexa-3,5-diene-1,2-diol | cytosol | 1.14.12.26 | - | -
rxn25906_c0: RXN-9878 | H+ + O2 + NADH + o-Dichlorobenzene → NAD + (1R,2S)-3,4-dichlorocyclohexa-3,5-diene-1,2-diol | cytosol | 1.14.12.26 | - | -